One subsystem of conversion (pg42876/Formicicum_project), a genome-scale metabolic model of Pseudomonas putida KT2440: 9 reactions and 9 genes.
The model file names no subsystems; reactions are grouped by the subsystem or pathway that their identifiers have in BiGG, VMH, KEGG or MetaCyc, so a group may be only a fragment of its pathway.

1. H++Nicotinamideadeninedinucleotide-reduced+Ubiquinone-8=>Nicotinamideadeninedinucleotide+Ubiquinol-8
   Ubiquinone-8_C49H74O4 + Nicotinamide adenine dinucleotide - reduced_C21H27N7O14P2 + H+_H → Ubiquinol-8_C49H76O4 + Nicotinamide adenine dinucleotide_C21H26N7O14P2  (4)
   Genes: PP_0626

2. H++Nicotinamideadeninedinucleotide-reduced+Nitrite=>Nicotinamideadeninedinucleotide+Ammonium+H2OH2O, EC 1.7.1.15, 1.7.1.4
   Nitrite_NO2 + 3 Nicotinamide adenine dinucleotide - reduced_C21H27N7O14P2 + 5 H+_H → 2 H2O H2O_H2O + 3 Nicotinamide adenine dinucleotide_C21H26N7O14P2 + Ammonium_H4N  (4)
   Genes: PP_1705

3. Ubiquinone-8+L-Lactate=>Pyruvate+Ubiquinol-8, EC 1.1.2.3
   L-Lactate_C3H5O3 + Ubiquinone-8_C49H74O4 → Ubiquinol-8_C49H76O4 + Pyruvate_C3H3O3  (4)
   Genes: PP_4736

4. Ubiquinone-8+Succinate=>Fumarate+Ubiquinol-8
   Succinate_C4H4O4 + Ubiquinone-8_C49H74O4 → Ubiquinol-8_C49H76O4 + Fumarate_C4H2O4  (4)
   Genes: PP_4191

5. Nicotinamideadeninedinucleotide+Nicotinamideadeninedinucleotidephosphate-reduced<=>Nicotinamideadeninedinucleotidephosphate+Nicotinamideadeninedinucleotide-reduced, EC 1.6.1.1, 1.6.1.2, 1.6.1.3
   Nicotinamide adenine dinucleotide_C21H26N7O14P2 + Nicotinamide adenine dinucleotide phosphate - reduced_C21H26N7O17P3 ⇌ Nicotinamide adenine dinucleotide phosphate_C21H25N7O17P3 + Nicotinamide adenine dinucleotide - reduced_C21H27N7O14P2  (4)
   Genes: PP_2151

6. H++Oxidizedthioredoxin+Nicotinamideadeninedinucleotidephosphate-reduced=>Nicotinamideadeninedinucleotidephosphate+Reducedthioredoxin, EC 1.8.1.9, 1.6.4.5
   Oxidized thioredoxin_X + Nicotinamide adenine dinucleotide phosphate - reduced_C21H26N7O17P3 + H+_H → Reduced thioredoxin_XH2 + Nicotinamide adenine dinucleotide phosphate_C21H25N7O17P3  (4)
   Genes: PP_5069

7. Diphosphate+ATPC10H12N5O13P3<=>Inorganictriphosphate+ADPC10H12N5O10P2
   ATP C10H12N5O13P3_C10H12N5O13P3 + Diphosphate_HO7P2 ⇌ ADP C10H12N5O10P2_C10H12N5O10P2 + Inorganic triphosphate_HO10P3  (4)
   Genes: PP_5217

8. H++Nicotinamideadeninedinucleotidephosphate-reduced+Ubiquinone-8=>Nicotinamideadeninedinucleotidephosphate+Ubiquinol-8
   Ubiquinone-8_C49H74O4 + Nicotinamide adenine dinucleotide phosphate - reduced_C21H26N7O17P3 + H+_H → Ubiquinol-8_C49H76O4 + Nicotinamide adenine dinucleotide phosphate_C21H25N7O17P3  (4)
   Genes: PP_3606

9. FerrocytochromecC42H53FeN8O6S2+O2O2=>H2OH2O+FerricytochromecC42H52FeN8O6S2
   0.5 O2 O2_O2 + 2 Ferrocytochrome c C42H53FeN8O6S2_C42H53FeN8O6S2 → H2O H2O_H2O + 2 Ferricytochrome c C42H52FeN8O6S2_C42H52FeN8O6S2  (4)
   Genes: PP_4255

Genes: PP_0626, PP_1705, PP_4736, PP_4191, PP_2151, PP_5069, PP_5217, PP_3606, PP_4255

Subsystem: Oxidative Phosphorylation